Exchange and demand reactions in an organism or community that the file does not name
Subsystem of allOutput (diCenzo-GC/S_meliloti_pSymA_swapping), a genome-scale metabolic model of an organism or community that the file does not name. It holds 292 reactions.

Boundary reactions, cytosol, both ways: Decanoate; tRNA(Tyr); tRNA(Ala); tRNA(Arg); tRNA(Asn); tRNA(Asp); tRNA(Cys); tRNA(Gln); tRNA-Glu; tRNA(Gly); tRNA(His); tRNA(Ile); tRNA(Leu); tRNA(Lys); tRNA(Met); tRNA(Phe); tRNA(Pro); tRNA(Ser); tRNA(Thr); tRNA(Trp); tRNA(Val); tetradecenoate.
Boundary reactions, extracellular space, leaves the system: Pyruvate; L-Glutamate; 2-Oxoglutarate; Acetate; Glycine; L-Alanine; Glyoxalate; Formate; L-Glutamine; L-Serine; L-Tryptophan; L-Phenylalanine; L-Tyrosine; D-fructose-6-phosphate; Sucrose; D-glucose-6-phosphate; D-Fructose; L-Cysteine; Glucose-1-phosphate; 2-Oxobutyrate; Glycerol; Galactose; D-Alanine; L-Inositol; N-Acetyl-D-glucosamine; Adenine; L-Asparagine; 4-Hydroxybenzoate; D-Mannose; Glycolate; Propionate; Acetoacetate; 5-Methylthioadenosine; Thymine; Agmatine; Glycogen; Glycerone; CELB; L-Lactate; L-Threonine; Aminoethanol; Glucuronate; Hydroxylamine; Oxalate; Adenosine; Thymidine; D-Arabinose; D-Glutamate; Methanamine; Protocatechuate; Guanine; LACT; Butyrate; L-Sorbose; L-Homoserine; Neu5Ac; Inosine; Quinate; Uridine; Carnitine; Citrulline; GLUM; D-Galacturonate; GABA; Urate; Xylitol; Malonate; Guanosine; Histamine; D-Mannitol; D-Aspartate; 5-Aminopentanoate; ACTN; Ribitol; Cytidine; Tyramine; Formamide; Itaconate; Melitose; D-Malate; Phycite; L-Rhamnose; L-Lyxitol; meso-Tartrate; Deoxyadenosine; 1,2-Propanediol; N-Acetyl-L-glutamate; 4-Hydroxyphenylacetate; N-Acetyl-D-mannosamine; N2; D-Lysine; D-Serine; D-Proline; Sorbitol; D-Tagatose; Ethylamine; SALC; Citramalate; D-Glucarate; D-Threonine; Tartrate; 4-Hydroxybutanoate; Gynesine; D-Fucose; L-Fucose; TRHL; (R)-3-Hydroxybutanoate; N-Acetyl-D-chondrosamine; trans-4-Hydroxy-L-proline; Homocitrate; Methane; Salicin; D-Allose; L-Lyxose; Decanoate; Hexanoate; Stachyose; Dulcose; Palatinose; Xanthosine; Mucic acid; 5-Oxoproline; D-Lyxitol; D-Asparagine; 3-Oxalomalate; Citraconate; D-Chondrosamine; (S)-2-Aminobutanoate; Epsilcapramine; Isobutylamine; BDOH; D-Galactono-1,4-lactone; cis-4-Hydroxy-D-proline; Ciliatine; D-Mannosamine; Methyl beta-D-galactoside; Glucosaminate; Octopamine; Phenethylamine; Melibiose; 2-Hydroxybutyrate; Ursin; Ferrichrome; Ectoine; Acetamide; 2-Oxovalerate; D-Valine; D-Psicose; Biuret; Lactulose.
Boundary reactions, extracellular space, leaves the system: Gentiobiose; Melezitose; sebacate; Amygdalin; Stachydrine; Lactitol dihydrate; D-Carnitine; Molybdate; Dextrin; Pectin; Inulin; b-Methyl-D-Glucoside; H2; Mannan; Chondroitin 6-sulfate; Laminarin; Gelatin; Tween 20; Tween 80; 5-Hydroxyectoine; 4-Hydroxy-benzylalcohol; methylglucoside; cpdFixed; CO2; PPi; D-Glucose; Succinate; L-Lysine; L-Aspartate; L-Arginine; L-Methionine; Ornithine; Urea; Nitrite; Glycerol-3-phosphate; Uracil; Choline; D-Ribose; Fumarate; L-Leucine; Putrescine; L-Histidine; L-Proline; L-Malate; Citrate; Xylose; L-Valine; Maltose; Nitrate; Taurine; GLCN; L-Arabinose; HYXN; Spermidine; H2S2O3; Cytosine; XAN; L-Isoleucine; L-Cysteate; Hg2+; BET; Cbl; D-Methionine; Cd2+; Cys-Gly; Allantoin; Thyminose; Amylotriose; Maltohexaose; L-Methionine S-oxide; Isethionate; Phenylpropanoate; Fe(III)dicitrate; Pb; methanesulfonate; Sulfoacetate; MOPS; L-methionine R-oxide; hexanesulfonate; ethanesulfonate; Gly-Gln; gly-asn-L; ala-L-Thr-L; Ala-Leu; Ala-His; L-alanylglycine; ala-L-glu-L; Ala-Gln; gly-pro-L; gly-asp-L; met-L-ala-L; Gly-Met; gly-glu-L; ala-L-asp-L; butanesulfonate; Gly-Cys; Gly-Leu; Gly-Phe; Gly-Tyr.
Boundary reactions, extracellular space, both ways: H2O; O2; Phosphate; NH3; Mn2+; Zn2+; Sulfate; Cu2+; Ca2+; H+; Cl-; BIOT; Co2+; K+; Mg; Thiamin; Na+; Fe2+; fe3.
Boundary reactions, cytosol, leaves the system: Biomass; glycogen(n-1).